One subsystem of TBepi4208_SEED_model (celawson87/reverseEcology), a genome-scale metabolic model of an organism or community that the file does not name: 5 reactions and 6 genes.
The model file names no subsystems; reactions are grouped by the subsystem or pathway that their identifiers have in BiGG, VMH, KEGG or MetaCyc, so a group may be only a fragment of its pathway.

- L-Lactaldehyde + H2O + NAD <=> 2 H+ + L-Lactate + NADH in the cytosol_0. (S)-lactaldehyde:NAD+ oxidoreductase (EC 1.2.1.21), encoded by TBepi4208_CDS_641 and TBepi4208_CDS_641.
- L-Lactate + 2 Cytochrome c3+ <=> 2 H+ + Pyruvate + 2 Cytochrome c2+ in the cytosol_0. (S)-Lactate:ferricytochrome-c 2-oxidoreductase (EC 1.1.2.3), encoded by TBepi4208_CDS_663 or TBepi4208_CDS_29.
- H2O + (R)-S-Lactoylglutathione => H+ + GSH + D-Lactate in the cytosol_0. S-(2-Hydroxyacyl)glutathione hydrolase (EC 3.1.2.6), encoded by TBepi4208_CDS_766.
- L-Malate + NADP => Pyruvate + CO2 + NADPH in the cytosol_0. (S)-Malate:NADP+ oxidoreductase(oxaloacetate-decarboxylating) (EC 4.1.1.3), encoded by TBepi4208_CDS_550.
- 2 H+ + Oxaloacetate + Phosphate <=> H2O + CO2 + Phosphoenolpyruvate in the cytosol_0. Orthophosphate:oxaloacetate carboxyl-lyase (phosphorylating) (EC 4.1.1.31), encoded by TBepi4208_CDS_630.

Genes: TBepi4208_CDS_641, TBepi4208_CDS_766, TBepi4208_CDS_550, TBepi4208_CDS_630, TBepi4208_CDS_663, TBepi4208_CDS_29

Subsystem: Pyruvate metabolism